Ubiquinone and other terpenoid-quinone biosynthesis in an organism or community that the file does not name
Subsystem of acIB-AMD-7_SEED_model (joshamilton/Hamilton_acI_2017), a genome-scale metabolic model of an organism or community that the file does not name. It holds 5 reactions and 5 genes.
The model file names no subsystems; reactions are grouped by the subsystem or pathway that their identifiers have in BiGG, VMH, KEGG or MetaCyc, so a group may be only a fragment of its pathway.

- Chorismate ⇌ Isochorismate in the cytosol_0. Chorismate hydroxymutase (EC 5.4.99.6), encoded by acIB-AMD-7_CDS_1404 or acIB-AMD-7_CDS_1404.
- Isochorismate + H+ + 2-Oxoglutarate → 2-Succinyl-5-enolpyruvyl-6-hydroxy-3-cyclohexene-1-carboxylate + CO2 in the cytosol_0. 2-succinyl-5-enolpyruvyl-6-hydroxy-3-cyclohexene-1-carboxylate (EC 2.2.1.9), encoded by acIB-AMD-7_CDS_1403.
- SHCHC → Succinylbenzoate + H2O in the cytosol_0. O-succinylbenzoate-CoA synthase (EC 4.2.1.-), encoded by acIB-AMD-7_CDS_1402.
- Succinylbenzoate + H+ + ATP + CoA → AMP + Succinylbenzoyl-CoA + PPi in the cytosol_0. O-Succinylbenzoate:CoA ligase (AMP-forming) (EC 6.2.1.26), encoded by acIB-AMD-7_CDS_1400.
- H+ + Succinylbenzoyl-CoA → H2O + 1,4-Dihydroxy-2-naphthoyl-CoA in the cytosol_0. rxn05024 (EC 4.1.3.36), encoded by acIB-AMD-7_CDS_1401.

Genes: acIB-AMD-7_CDS_1404, acIB-AMD-7_CDS_1403, acIB-AMD-7_CDS_1401, acIB-AMD-7_CDS_1400, acIB-AMD-7_CDS_1402